Riboflavin metabolism in Lactobacillus crispatus
Subsystem of Lactobacillus crispatus FB049-03 (Tjmoutinho/Lactobacillus), a genome-scale metabolic model of Lactobacillus crispatus. It holds 8 reactions and 5 genes.
The model file names no subsystems; reactions are grouped by the subsystem or pathway that their identifiers have in BiGG, VMH, KEGG or MetaCyc, so a group may be only a fragment of its pathway.

- D-Ribulose5-phosphate -> Formate + H+ + 3-4-dihydroxy-2-butanone4-phosphate in the cytosol. D-ribulose 5-phosphate formate-lyase (L-3,4-dihydroxybutan-2-one 4-phosphate-forming) (EC 4.1.99.12), encoded by 883094_._3_._peg_._34 and 883094_._3_._peg_._34.
- 4--1-D-Ribitylamino-5-aminouracil + 3-4-dihydroxy-2-butanone4-phosphate <-> 2 H2O + Phosphate + H+ + 6-7-Dimethyl-8--1-D-ribityllumazine in the cytosol. 5-amino-6-(D-ribitylamino)uracil butanedionetransferase (EC 2.5.1.78), encoded by 883094_._3_._peg_._35.
- H+ + 2 6-7-Dimethyl-8--1-D-ribityllumazine -> Riboflavin + 4--1-D-Ribitylamino-5-aminouracil in the cytosol. 6,7-Dimethyl-8-(1-D-ribityl)lumazine:6,7-dimethyl-8-(1-D-ribityl)lumazine 2,3-butanediyltransferase (EC 2.5.1.9), encoded by 883094_._3_._peg_._33.
- ATP + Riboflavin <-> ADP + FMN + H+ in the cytosol. ATP:riboflavin 5'-phosphotransferase (EC 2.7.1.26), encoded by 883094_._3_._peg_._791 and 883094_._3_._peg_._791.
- ATP + FMN -> PPi + FAD in the cytosol. ATP:FMN adenylyltransferase (EC 2.7.7.2), encoded by 883094_._3_._peg_._791 and 883094_._3_._peg_._791.
- 3 H2O + GTP -> PPi + Formate + 3 H+ + 2,5-Diamino-6-(5'-phosphoribosylamino)-4-pyrimidineone in the cytosol. GTP 7,8-8,9-dihydrolase (diphosphate-forming) (EC 3.5.4.25), encoded by 883094_._3_._peg_._34.
- H2O + H+ + 2,5-Diamino-6-(5'-phosphoribosylamino)-4-pyrimidineone -> NH3 + 5-Amino-6--5-phosphoribosylaminouracil in the cytosol. 2,5-Diamino-6-hydroxy-4-(5-phosphoribosylamino)-pyrimidine 2-aminohydrolase (EC 3.5.4.26), encoded by 883094_._3_._peg_._32 and 883094_._3_._peg_._32.
- NADP + 5-Amino-6--5-phosphoribitylaminouracil <-> NADPH + H+ + 5-Amino-6--5-phosphoribosylaminouracil in the cytosol. 5-amino-6-(5-phosphoribitylamino)uracil:NADP+ 1'-oxidoreductase (EC 1.1.1.193), encoded by 883094_._3_._peg_._32 or 883094_._3_._peg_._32.